tRNA Charging (SMP0390061)

Organism: Providencia rustigianii DSM 4541
Category: Metabolite Pathway / Metabolic
Propagated by homology from SMP0000820

Description
This pathway is a compilation of Escherichia coli tRNA charging reactions involving amino acids transported into the cell. The aminoacyl-tRNA synthetase is an enzyme that attaches the appropriate amino acid onto its tRNA by catalyzing the esterification of a specific cognate amino acid or its precursor to one of all its compatible cognate tRNAs to form an aminoacyl-tRNA, which plays an important role in RNA translation. 20 different Aminoacyl-tRNA synthetases can make 20 different types of aa-tRNA for each amino acid according to the genetic code. This process is called "charging" or "loading" the tRNA with amino acid. Ribosome can transfer the amino acid from tRNA to a growing peptide after the tRNA is charged.